Arabidopsis (sysbiolux/ISB705MetabolicNetworkModeling): Steroid hormone biosynthesis
Organism: Arabidopsis thaliana
6 reactions and 12 genes.
The model file names no subsystems; reactions are grouped by the subsystem or pathway that their identifiers have in BiGG, VMH, KEGG or MetaCyc, so a group may be only a fragment of its pathway.

reaction | equation | compartment | EC | gene rule | PMID
short-chain dehydrogenase/reductase (SDR) family protein | Cortisol + NAD+_x => Cortisone + H+_x + NADH_x | several | - | HSD2 | -
omega-3 fatty acid desaturase, chloroplast (FAD7) (FADD) | 19-Oxoandrost-4-ene-3,17-dione + H+_x + NADPH + Oxygen_x => Estrone + Formate + H2O_x + NADP+ | several | - | - | -
omega-3 fatty acid desaturase, chloroplast (FAD7) (FADD) | 3beta-Hydroxyandrost-5-en-17-one + H+_x + NADPH + Oxygen_x => 16alpha-Hydroxydehydroepiandrosterone + H2O_x + NADP+ | several | - | PDS3 | -
omega-3 fatty acid desaturase, chloroplast (FAD7) (FADD) | 19-Oxotestosterone => Estradiol-17beta + Formate | several | - | - | -
short-chain dehydrogenase/reductase (SDR) family protein | Corticosterone + NAD+_x => 11-Dehydrocorticosterone + H+_x + NADH_x | several | - | HSD2 | -
protein arginine N-methyltransferase family protein | 2-Hydroxyestradiol-17beta + S-Adenosyl-L-methionine => 2-Methoxyestradiol-17beta + S-Adenosyl-L-homocysteine | several | - | AT1G50000 or PRMT1A or DIM1A or AT3G13180 or PRMT6 or AT3G27180 or PRMT7 or PRMT11 or AT5G57300 or DIM1B | -